Nicotinate and nicotinamide metabolism in Homo sapiens
Subsystem of blankName (saracardoso/Metabolic_Models), a genome-scale metabolic model of Homo sapiens. It holds 32 reactions and 48 genes.

1. MAR00712, EC 1.1.1.42
   isocitrate + NADP+ → AKG + CO2 + NADPH  (peroxisome)
   Genes: IDH1 or IDH2
   Evidence: PMID 15173171, 10521434

2. MAR03992, EC 1.6.2.2
   2 ferricytochrome B5 + NADH → 2 ferrocytochrome B5 + H+ + NAD+  (cytosol)
   Genes: CYB5R4 or CYB5R3 or CYB5R1 or CYB5R2 or CYB5R5
   Evidence: PMID 2500149, 6841358, 7294831, 8143727 Closed in the default model.

3. MAR04228, EC 1.13.11.6
   3-hydroxyanthranilate + O2 → 2-amino-3-carboxymuconate semialdehyde + H+  (cytosol)
   Genes: HAAO
   Evidence: PMID 12007609

4. MAR04263, EC 3.6.1.22
   H2O + NAD+ → AMP + 2 H+ + nicotinamide D-ribonucleotide  (cytosol)
   Genes: NUDT12 Closed in the default model.

5. MAR04259, EC 3.5.1.42
   H2O + nicotinamide D-ribonucleotide → H+ + NH3 + nicotinate ribonucleotide  (cytosol)
   Evidence: PMID 7021549 Closed in the default model.

6. MAR04252, EC 3.1.3.5
   H2O + nicotinate ribonucleotide → nicotinate D-ribonucleoside + Pi  (cytosol)
   Genes: ACP3 or NT5C2 or NT5C1A or NT5C3A or NT5C or NT5E or NT5C3B or RBAK or NT5C1B or NT5M or NT5C1B-RDH14
   Evidence: PMID 11690631, 17405878, 6284244, 7999131

7. MAR04253
   ATP + nicotinate D-ribonucleoside → ADP + H+ + nicotinate ribonucleotide  (cytosol)
   Genes: NMRK2 or NMRK1

8. MAR04254, EC 2.4.2.11
   H+ + nicotinate + PRPP ⇌ nicotinate ribonucleotide + PPi  (cytosol)
   Genes: NAPRT
   Evidence: PMID 17604275

9. MAR04257, EC 2.7.7.1, 2.7.7.18
   ATP + H+ + nicotinate ribonucleotide ⇌ deamido-NAD + PPi  (cytosol)
   Genes: NMNAT2 or NMNAT3 or NMNAT1

10. MAR04255, EC 3.6.1.22, 3.6.1.9
   deamido-NAD + H2O → AMP + 2 H+ + nicotinate ribonucleotide  (cytosol)
   Genes: NUDT12 or ENPP3 or ENPP1
   Evidence: PMID 11579996, 11946484 Closed in the default model.

11. MAR04260, EC 6.3.5.1
   ATP + deamido-NAD + glutamine + H2O → AMP + glutamate + H+ + NAD+ + PPi  (cytosol)
   Genes: NADSYN1
   Evidence: PMID 11947665, 12547821, 2107886

12. MAR04261, EC 6.3.5.1
   ATP + deamido-NAD + NH3 → AMP + NAD+ + PPi  (cytosol)
   Genes: NADSYN1

13. MAR04662, EC 2.4.2.1
   nicotinate D-ribonucleoside + Pi → H+ + nicotinate + ribose-1-phosphate  (cytosol)
   Genes: PNP
   Evidence: PMID 2301, 37803

14. MAR08791, EC 2.4.2.1
   H+ + nicotinamide + ribose-1-phosphate ⇌ nicotinamide ribonucleoside + Pi  (cytosol)
   Genes: PNP

15. MAR04265, EC 2.7.1.22
   ATP + nicotinamide ribonucleoside → ADP + H+ + nicotinamide D-ribonucleotide  (cytosol)
   Genes: NMRK2 or NMRK1

16. MAR04262, EC 2.4.2.12
   nicotinamide D-ribonucleotide + PPi ⇌ H+ + nicotinamide + PRPP  (cytosol)
   Genes: NAMPT
   Evidence: PMID 12555668, 1443581, 14612543, 4344987, 6176238

17. MAR07676, EC 2.1.1.1
   nicotinamide + SAM → 1-methylnicotinamide + SAH  (cytosol)
   Genes: NNMT

18. MAR04251, EC 2.4.2.19
   2 H+ + PRPP + quinolinate → CO2 + nicotinate ribonucleotide + PPi  (cytosol)
   Genes: QPRT
   Evidence: PMID 17868694 Closed in the default model.

19. MAR04264, EC 3.1.3.5
   H2O + nicotinamide D-ribonucleotide → nicotinamide ribonucleoside + Pi  (cytosol)
   Genes: ACP3 or NT5C2 or NT5C1A or NT5C3A or NT5C or NT5E or NT5C3B or NT5C1B or NT5M or NT5C1B-RDH14 Closed in the default model.

20. Nicotinamide-Nucleotide Adenylyltransferase (MAR01542), EC 2.7.4.6
   ATP + H+ + nicotinamide D-ribonucleotide → NAD+ + PPi  (cytosol)
   Genes: NMNAT2 or NMNAT3 Closed in the default model.

21. MAR04267, EC 2.7.7.1
   ATP + H+ + nicotinamide D-ribonucleotide → NAD+ + PPi  (mitochondria)
   Genes: NMNAT2 or NMNAT3 or NMNAT1 Closed in the default model.

22. MAR04269, EC 2.7.1.23
   ATP + NAD+ → ADP + H+ + NADP+  (cytosol)
   Genes: NADK or NADK2
   Evidence: PMID 11594753

23. MAR04270, EC 3.1.3.2
   H2O + NADP+ → NAD+ + Pi  (cytosol)
   Genes: ACP3 or ACP5 or ACP4 or ACP1 or PXYLP1 or ACP6 or ACP7 Closed in the default model.

24. MAR04276, EC 2.7.7.1
   ATP + H+ + nicotinate ribonucleotide → deamido-NAD + PPi  (nucleus)
   Genes: NMNAT1 Closed in the default model.

25. MAR04278, EC 6.3.5.1
   ATP + deamido-NAD + NH3 → AMP + NAD+ + PPi  (nucleus)
   Genes: NADSYN1

26. MAR07142, EC 3.2.2.5
   H2O + NAD+ → ADP-ribose + H+ + nicotinamide  (extracellular)
   Genes: CD38 or BST1 Closed in the default model.

27. MAR07143, EC 3.2.2.5
   H2O + NAD+ → ADP-ribose + H+ + nicotinamide  (cytosol)
   Genes: CD38 or BST1

28. MAR07623, EC 2.4.2.31
   [protein]-L-arginine + NAD+ → [protein]-omega-N-(ADP-D-ribosyl)-L-arginine + H+ + nicotinamide  (cytosol)
   Genes: SIRT6 or ART4 or ART1 or ART3 or ART5 Closed in the default model.

29. MAR07625, EC 2.4.2.31
   [protein]-L-arginine + H2O + NAD+ → [protein] + H+ + N(omega)-(ADP-D-ribosyl)-L-arginine + nicotinamide  (cytosol)
   Genes: SIRT6 or ART4 or ART1 or ART3 or ART5 Closed in the default model.

30. MAR07627, EC 3.2.2.5
   H2O + NADP+ → ADP-ribose-2-phosphate + H+ + nicotinamide  (cytosol)
   Genes: CD38 or BST1 Closed in the default model.

31. MAR08788, EC 3.2.2.5
   H2O + NADP+ → ADP-ribose-2-phosphate + H+ + nicotinamide  (extracellular)
   Genes: CD38 or BST1

32. MAR08790, EC 2.7.7.1
   ATP + H+ + nicotinamide D-ribonucleotide → NAD+ + PPi  (nucleus)
   Genes: NMNAT1 Closed in the default model.

Genes: IDH1, IDH2, CYB5R4, CYB5R3, CYB5R1, CYB5R2, CYB5R5, HAAO, QPRT, ACP3, NT5C2, NT5C1A, NT5C3A, NT5C, NT5E, NT5C3B, RBAK, NT5C1B, NT5M, NT5C1B-RDH14, NMRK2, NMRK1, NAPRT, NUDT12, ENPP3, ENPP1, NMNAT2, NMNAT3, NMNAT1, NADSYN1, NAMPT, NADK, NADK2, ACP5, ACP4, ACP1, PXYLP1, ACP6, ACP7, PNP, CD38, BST1, SIRT6, ART4, ART1, ART3, ART5, NNMT